Lactobacillus rhamnosus strain Lrh16 (Tjmoutinho/Lactobacillus): Fatty acid elongation
Organism: Lacticaseibacillus rhamnosus
6 reactions and 1 gene.
The model file names no subsystems; reactions are grouped by the subsystem or pathway that their identifiers have in BiGG, VMH, KEGG or MetaCyc, so a group may be only a fragment of its pathway.

1. Hexanoyl-CoA:acetyl-CoA C-acyltransferase (rxn03248_c), EC 2.3.1.16
   Acetyl-CoA + Hexanoyl-CoA <=> CoA + 3-Oxooctanoyl-CoA  (cytosol)
   Genes: 47715_._166_._peg_._2274

2. Octanoyl-CoA:acetyl-CoA C-acyltransferase (rxn02680_c), EC 2.3.1.16
   Acetyl-CoA + Octanoyl-CoA <=> CoA + 3-Oxodecanoyl-CoA  (cytosol)
   Genes: 47715_._166_._peg_._2274

3. myristoyl-CoA:acetylCoA C-myristoyltransferase (rxn02804_c), EC 2.3.1.155, 2.3.1.16
   Acetyl-CoA + Myristoyl-CoA <=> CoA + 3-Oxopalmitoyl-CoA  (cytosol)
   Genes: 47715_._166_._peg_._2274

4. Decanoyl-CoA:acetyl-CoA C-acyltransferase (rxn03243_c), EC 2.3.1.16
   Acetyl-CoA + Decanoyl-CoA <=> CoA + 3-Oxododecanoyl-CoA  (cytosol)
   Genes: 47715_._166_._peg_._2274

5. butanoyl-CoA:acetyl-CoA C-butanoyltransferase (rxn00874_c), EC 2.3.1.16, 2.3.1.9
   Acetyl-CoA + Butyryl-CoA <=> CoA + 3-Oxohexanoyl-CoA  (cytosol)
   Genes: 47715_._166_._peg_._2274 or 47715_._166_._peg_._2274

6. Lauroyl-CoA:acetyl-CoA C-acyltransferase (rxn06510_c), EC 2.3.1.16
   Acetyl-CoA + Lauroyl-CoA <=> CoA + 3-Oxotetradecanoyl-CoA  (cytosol)
   Genes: 47715_._166_._peg_._2274